Valine, leucine, and isoleucine metabolism in Escherichia coli O111 H11 str CVM9553
Subsystem of AGORA2 Escherichia coli O111 H11 str CVM9553, a genome-scale metabolic model of Escherichia coli O111 H11 str CVM9553, version 2.01. It holds 29 reactions and 28 genes.

- 2 isobutyryl-CoA(4-) + O2 => 2 2-Methylprop-2-enoyl-CoA + 2 H2O in the cytosol. acyl-CoA dehydrogenase (Isobutiryl-CoA) (EC 1.3.8.1), encoded by BC10_RS30000.
- (R)-2,3-Dihydroxy-3-methylbutanoate => 3-methyl-2-oxobutanoate + H2O in the cytosol. dihydroxy-acid dehydratase (2,3-dihydroxy-3-methylbutanoate) (EC 4.2.1.9), encoded by 1165947.3.499.peg.
- 3-Carboxy-3-hydroxy-4-methylpentanoate + CoA + H+ <=> 3-methyl-2-oxobutanoate + Acetyl-CoA + H2O in the cytosol. 3-methyl-2-oxobutanoate synthase (EC 2.3.3.13, 4.1.3.12), encoded by 1165947.3.5212.peg.
- 2-Oxoglutarate + L-valine <=> 3-methyl-2-oxobutanoate + L-glutamate in the cytosol. Valine Transaminase (EC 2.6.1.42, 2.6.1.6), encoded by 1165947.3.500_18.peg.
- Pyruvate + L-valine <=> 3-methyl-2-oxobutanoate + L-alanine in the cytosol. Valine-pyruvate aminotransferase, reversible (EC 2.6.1.66), encoded by 1165947.3.5062.peg.
- 2-Oxoglutarate + L-isoleucine <=> 3-methyl-2-oxopentanoate + L-glutamate in the cytosol. Isoleucine Transaminase (EC 2.6.1.42), encoded by 1165947.3.500_18.peg.
- 3-methyl-2-oxopentanoate + CoA + NAD+ => 2-methylbutanoyl-CoA(4-) + CO2 + NADH in the cytosol. 2-oxoisovalerate dehydrogenase (acylating; 3-methyl-2-oxopentanoate) (EC 1.2.1.25), no gene assigned.
- 2 2-methylbutanoyl-CoA(4-) + O2 => 2 2-methylcrotonoyl-CoA(4-) + 2 H2O in the cytosol. (S)-2-methylbutanoyl-CoA:oxygen 2,3-oxidoreductase (EC 1.3.8.1), encoded by BC10_RS30000.
- 2-Oxoglutarate + L-leucine <=> 4-methyl-2-oxopentanoate + L-glutamate in the cytosol. Leucine Transaminase (EC 2.6.1.42, 2.6.1.6, 2.6.1.67), encoded by 1165947.3.500_18.peg.
- 4-methyl-2-oxopentanoate + CoA + NAD+ <=> CO2 + Isovaleryl-CoA + NADH in the cytosol. 2-oxoisovalerate dehydrogenase (acylating; 4-methyl-2-oxopentaoate) (EC 1.2.1.25), no gene assigned.
- 3-hydroxy-2-methylpropanoate + NAD+ => 2-methyl-3-oxopropanoate + H+ + NADH in the cytosol. 3 hydroxyisobutyrate dehydrogenase (EC 1.1.1.31), encoded by BC10_RS22945 or BC10_RS24925.
- D-erythro-3-Methylmalate + NAD+ => 2-Oxobutanoate + CO2 + NADH in the cytosol. (2R,3S)-3-methylmalate:NAD+ oxidoreductase, encoded by 1165947.3.5211.peg.
- 2-Oxobutanoate + Hydroxy ethyl Thiamin diphosphate <=> (S)-2-Aceto-2-hydroxybutanoate + Thiamine diphosphate in the cytosol. (S)-2-Aceto-2-hydroxybutanoate pyruvate-lyase (carboxylating) (EC 2.2.1.6), encoded by 1165947.3.2999_6.peg or 1165947.3.3000_7.peg or 1165947.3.501_7.peg or 1165947.3.502_6.peg or 1165947.3.5216_6.peg or 1165947.3.5217_7.peg.
- (S)-2-Aceto-2-hydroxybutanoate <=> (R)-3-Hydroxy-3-methyl-2-oxopentanoate in the cytosol. (S)-2-Aceto-2-hydroxybutanoate isomerase (EC 1.1.1.86, 5.4.99.3), encoded by BC10_RS02570.
- (R)-2,3-Dihydroxy-3-methylpentanoate + NADP+ <=> (R)-3-Hydroxy-3-methyl-2-oxopentanoate + H+ + NADPH in the cytosol. (R)-2,3-Dihydroxy-3-methylpentanoate:NADP+ oxidoreductase (EC 1.1.1.86), encoded by BC10_RS02570.
- (S)-2-Aceto-2-hydroxybutanoate + H+ + NADPH <=> (R)-2,3-Dihydroxy-3-methylpentanoate + NADP+ in the cytosol. ketol-acid reductoisomerase (2-Acetolactate) (EC 1.1.1.86), encoded by 1165947.3.496.peg.
- (R)-2,3-Dihydroxy-3-methylpentanoate => 3-methyl-2-oxopentanoate + H2O in the cytosol. Dihydroxy-acid dehydratase (2,3-dihydroxy-3-methylpentanoate) (EC 4.2.1.9), encoded by 1165947.3.499.peg.
- H+ + Pyruvate + Thiamine diphosphate => CO2 + Hydroxy ethyl Thiamin diphosphate in the cytosol. pyruvatethiamin diphosphate acetaldehydetransferase (EC 2.2.1.6), encoded by ((BC10_RS02600 or BC10_RS15805 or BC10_RS28090) and (BC10_RS02595 or BC10_RS28095 or BC10_RS15810)) or BC10_RS02545.
- (S)-2-Acetolactate + Thiamine diphosphate <=> Hydroxy ethyl Thiamin diphosphate + Pyruvate in the cytosol. 2-Acetolactate pyruvate-lyase (carboxylating) (EC 2.2.1.6), encoded by 1165947.3.2999_6.peg or 1165947.3.3000_7.peg or 1165947.3.501_7.peg or 1165947.3.502_6.peg or 1165947.3.5216_6.peg or 1165947.3.5217_7.peg.
- S-Acetyldihydrolipoamide + Thiamine diphosphate => Hydroxy ethyl Thiamin diphosphate + lipoamide in the cytosol. Lipoamide synthase (EC 1.2.4.1), encoded by BC10_RS02545.
- 3-Carboxy-2-hydroxy-4-methylpentanoate + NAD+ <=> 3-Carboxy-4-methyl-2-oxopentanoate + H+ + NADH in the cytosol. 3-isopropylmalate dehydrogenase (EC 1.1.1.85), encoded by 1165947.3.5211.peg.
- 3-Carboxy-4-methyl-2-oxopentanoate + H+ => 4-methyl-2-oxopentanoate + CO2 in the cytosol. 2-Oxo-4-methyl-3-carboxypentanoate decarboxylation (EC 1.1.1.85), no gene assigned.
- 3-Carboxy-2-hydroxy-4-methylpentanoate <=> 2-Isopropylmaleate + H2O in the cytosol. 3-isopropylmalate dehydratase (EC 4.2.1.33), encoded by 1165947.3.5209_16.peg or 1165947.3.5210_15.peg.
- 2-Isopropylmaleate + H2O <=> 3-Carboxy-3-hydroxy-4-methylpentanoate in the cytosol. 2-isopropylmalate hydratase (EC 4.2.1.33), encoded by 1165947.3.5209_16.peg or 1165947.3.5210_15.peg.
- (R)-2,3-Dihydroxy-3-methylbutanoate + NADP+ <=> (S)-2-Acetolactate + H+ + NADPH in the cytosol. ketol-acid reductoisomerase (2,3-dihydroxy-3-methylbutanoate) (EC 1.1.1.86), encoded by 1165947.3.496.peg.
- (S)-2-Acetolactate <=> 2-Oxo-3-hydroxyisovalerate in the cytosol. (S)-2-Acetolactate isomerase (EC 5.4.99.3, 1.1.1.86), encoded by 1165947.3.496.peg.
- (R)-2,3-Dihydroxy-3-methylbutanoate + NADP+ <=> 2-Oxo-3-hydroxyisovalerate + H+ + NADPH in the cytosol. ketol-acid reductoisomerase (2,3-dihydroxy-3-methylbutanoate) (EC 1.1.1.86), encoded by 1165947.3.496.peg.
- 2-methylacetoacetyl-CoA(4-) + CoA => Acetyl-CoA + Propanoyl-CoA in the cytosol. 2-Methylacetyl-CoA thiolase (EC 2.3.1.16), encoded by BC10_RS24930 or BC10_RS22950.
- H+ + (S)-methylmalonyl-CoA(5-) => CO2 + Propanoyl-CoA in the cytosol. Methylmalonyl Coenzyme A Decarboxylase (EC 4.1.1.9), encoded by BC10_RS29490.

Genes: BC10_RS02570, 1165947.3.5212.peg, 1165947.3.2999_6.peg, 1165947.3.3000_7.peg, 1165947.3.501_7.peg, 1165947.3.502_6.peg, 1165947.3.5216_6.peg, 1165947.3.5217_7.peg, BC10_RS02600, BC10_RS15805, BC10_RS28090, BC10_RS02595, BC10_RS28095, BC10_RS15810, BC10_RS02545, BC10_RS30000, 1165947.3.496.peg, 1165947.3.499.peg, BC10_RS22945, BC10_RS24925, 1165947.3.500_18.peg, 1165947.3.5211.peg, 1165947.3.5209_16.peg, 1165947.3.5210_15.peg, BC10_RS24930, BC10_RS22950, BC10_RS29490, 1165947.3.5062.peg